Metabolic pathways - Streptococcus uberis (part 3 of 4)
KEGG pathway sub01100
Organism: Streptococcus uberis (Prokaryotes > Bacteria > Bacilli > Streptococcus)
Genes are placed on KEGG's reference pathway by orthology. The organism may not use every step.

[Further reactions]
  L-Tyrosine <=> 3-(4-Hydroxyphenyl)pyruvate. L-Tyrosine + 2-Oxoglutarate <=> 3-(4-Hydroxyphenyl)pyruvate + L-Glutamate (R00734, EC 2.6.1.9). Catalysed by histidinol-phosphate aminotransferase: hisC.
  D-Galacturonate <=> D-Tagaturonate (R01983, EC 5.3.1.12). Catalysed by glucuronate isomerase: uxaC.
  Acetoacetate <=> (R)-3-Hydroxybutanoate. (R)-3-Hydroxybutanoate + NAD+ <=> Acetoacetate + NADH + H+ (R01361, EC 1.1.1.30). Catalysed by 3-hydroxybutyrate dehydrogenase: SUB1397.
  L-Serine <=> Pyruvate. L-Serine <=> Pyruvate + Ammonia (R00220, EC 4.3.1.17). Catalysed by L-serine dehydratase: sdhB (SUB1848), sdhA (SUB1849).
  Decaprenol phosphate + UDP-N-acetyl-D-glucosamine <=> GlcNAc-pyrophosphoryldecaprenol. UDP-N-acetyl-D-glucosamine + Decaprenol phosphate <=> UMP + GlcNAc-pyrophosphoryldecaprenol (R12075, EC 2.7.8.35). Catalysed by UDP-GlcNAc:undecaprenyl-phosphate/decaprenyl-phosphate GlcNAc-1-phosphate transferase: rgpG (SUB0341).
  1D-myo-Inositol 3-phosphate <=> myo-Inositol. 1D-myo-Inositol 3-phosphate + H2O <=> myo-Inositol + Orthophosphate (R01187, EC 3.1.3.25). Catalysed by myo-inositol-1(or 4)-monophosphatase: SUB0966.
  D-arabino-Hex-3-ulose 6-phosphate <=> D-Fructose 6-phosphate (R05339, EC 5.3.1.27). Catalysed by 6-phospho-3-hexuloisomerase: SUB0286.
  Dihydrolipoylprotein <=> Lipoylprotein. Dihydrolipoylprotein + NAD+ <=> Lipoylprotein + NADH + H+ (R03815, EC 1.8.1.4). Catalysed by dihydrolipoyl dehydrogenase: acoL.
  1-Acyl-sn-glycerol 3-phosphate <=> Phosphatidate. Phosphatidate + CoA <=> 1-Acyl-sn-glycerol 3-phosphate + Acyl-CoA (R02241, EC 2.3.1.51). Catalysed by 1-acyl-sn-glycerol-3-phosphate acyltransferase: SUB1246.
  (S)-1-Pyrroline-5-carboxylate <=> L-Proline. L-Proline + NAD+ <=> (S)-1-Pyrroline-5-carboxylate + NADH + H+ (R01248, EC 1.5.1.2). Catalysed by pyrroline-5-carboxylate reductase: proC.
  Chorismate <=> Prephenate (R01715, EC 5.4.99.5). Catalysed by chorismate mutase: SUB0642.
  Phenylpyruvate <=> L-Phenylalanine. L-Phenylalanine + 2-Oxoglutarate <=> Phenylpyruvate + L-Glutamate (R00694, EC 2.6.1.9). Catalysed by histidinol-phosphate aminotransferase: hisC.
  Succinate semialdehyde <=> Succinate. Succinate semialdehyde + NAD+ + H2O <=> Succinate + NADH + H+ (R00713, EC 1.2.1.16). Catalysed by succinate-semialdehyde dehydrogenase / glutarate-semialdehyde dehydrogenase: SUB1058.
  Succinate semialdehyde <=> Succinate. Succinate semialdehyde + NADP+ + H2O <=> Succinate + NADPH + H+ (R00714, EC 1.2.1.16, 1.2.1.79). Catalysed by succinate-semialdehyde dehydrogenase / glutarate-semialdehyde dehydrogenase: SUB1058.
  alpha-D-Glucose 6-phosphate <=> D-Glucose 1-phosphate. D-Glucose 1-phosphate <=> alpha-D-Glucose 6-phosphate (R00959, EC 5.4.2.2). Catalysed by phosphoglucomutase: pgmA.
  Phosphatidate <=> CDP-diacylglycerol. CTP + Phosphatidate <=> Diphosphate + CDP-diacylglycerol (R01799, EC 2.7.7.41). Catalysed by phosphatidate cytidylyltransferase: SUB0253.
  UDP-N-acetyl-alpha-D-glucosamine <=> UDP-N-acetyl-D-mannosamine (R00420, EC 5.1.3.14). Catalysed by UDP-N-acetylglucosamine 2-epimerase (non-hydrolysing): mnaA (SUB1029).
  Hexadecanoic acid <=> Palmitoyl-CoA. ATP + Hexadecanoic acid + CoA <=> AMP + Palmitoyl-CoA + Diphosphate (R01280, EC 6.2.1.3). Catalysed by long-chain-fatty-acid---CoA ligase: SUB1802.
  D-Ribose 5-phosphate <=> 5-Phospho-alpha-D-ribose 1-diphosphate. ATP + D-Ribose 5-phosphate <=> AMP + 5-Phospho-alpha-D-ribose 1-diphosphate (R01049, EC 2.7.6.1). Catalysed by ribose-phosphate pyrophosphokinase: prsA1 (SUB0020), prsA2 (SUB0850).
  2-Oxoadipate <=> Glutaryl-CoA. 2-Oxoadipate + CoA + NAD+ <=> Glutaryl-CoA + CO2 + NADH + H+ (R01933, EC 1.2.1.-). Catalysed by dihydrolipoyl dehydrogenase: acoL.
  Malonyl-[acyl-carrier protein] + Hexadecanoyl-[acp] <=> 3-Oxostearoyl-[acp]. Hexadecanoyl-[acp] + Malonyl-[acyl-carrier protein] <=> 3-Oxostearoyl-[acp] + Acyl-carrier protein + CO2 (R07762, EC 2.3.1.179). Catalysed by 3-oxoacyl-[acyl-carrier-protein] synthase II: fabF.
  3-Oxostearoyl-[acp] <=> (3R)-3-Hydroxyoctadecanoyl-[acyl-carrier protein]. 3-Oxostearoyl-[acp] + NADPH + H+ <=> (3R)-3-Hydroxyoctadecanoyl-[acyl-carrier protein] + NADP+ (R07763, EC 1.1.1.100). Catalysed by 3-oxoacyl-[acyl-carrier protein] reductase: SUB0465, fabG.
  (3R)-3-Hydroxyoctadecanoyl-[acyl-carrier protein] <=> (2E)-Octadecenoyl-[acp]. (3R)-3-Hydroxyoctadecanoyl-[acyl-carrier protein] <=> (2E)-Octadecenoyl-[acp] + H2O (R07764, EC 2.3.1.-, 4.2.1.-). Catalysed by 3-hydroxyacyl-[acyl-carrier-protein] dehydratase: fabZ.
  (2E)-Octadecenoyl-[acp] <=> Octadecanoyl-[acyl-carrier protein]. (2E)-Octadecenoyl-[acp] + NADH + H+ <=> Octadecanoyl-[acyl-carrier protein] + NAD+ (R07765, EC 1.3.1.9). Catalysed by enoyl-[acyl-carrier protein] reductase II: fabK.
  Octanoic acid <=> [Lipoyl-carrier protein E2]-N6-octanoyl-L-lysine. ATP + Octanoic acid + Lipoyl-carrier protein E2 <=> [Lipoyl-carrier protein E2]-N6-octanoyl-L-lysine + AMP + Diphosphate (R12429, EC 6.3.1.20). Catalysed by lipoate---protein ligase: SUB1098.
  CoA <=> Acyl-carrier protein. CoA + Apo-[acyl-carrier protein] <=> Adenosine 3',5'-bisphosphate + Acyl-carrier protein (R01625, EC 2.7.8.7). Catalysed by holo-[acyl-carrier protein] synthase: acpS (SUB1536).
  Butanoyl-CoA <=> Acetoacetyl-CoA. Butanoyl-CoA + Acetoacetate <=> Butanoic acid + Acetoacetyl-CoA (R01365, EC 2.8.3.9). Catalysed by acetate CoA/acetoacetate CoA-transferase alpha subunit: atoD2 (SUB1395); acetate CoA/acetoacetate CoA-transferase beta subunit: atoA2 (SUB1396).
  Acetoacetyl-CoA <=> Acetoacetate. Acetoacetyl-CoA + Acetate <=> Acetoacetate + Acetyl-CoA (R01359, EC 2.8.3.8). Catalysed by acetate CoA/acetoacetate CoA-transferase alpha subunit: atoD2; acetate CoA/acetoacetate CoA-transferase beta subunit: atoA2.
  Acetoacetyl-CoA <=> (S)-3-Hydroxybutanoyl-CoA. (S)-3-Hydroxybutanoyl-CoA + NADP+ <=> Acetoacetyl-CoA + NADPH + H+ (R01976, EC 1.1.1.157). Catalysed by 3-hydroxybutyryl-CoA dehydrogenase: hbd.
  Propanoyl-CoA <=> Propanoyl phosphate. Propanoyl-CoA + Orthophosphate <=> Propanoyl phosphate + CoA (R00921, EC 2.3.1.8). Catalysed by phosphate acetyltransferase: pta.
  L-Glutamate <=> L-Glutamine. L-Glutamine + H2O <=> L-Glutamate + Ammonia (R00256, EC 6.3.5.5). Catalysed by carbamoyl-phosphate synthase large subunit: carB; carbamoyl-phosphate synthase small subunit: carA.
  L-Glutamate <=> D-Glutamate (R00260, EC 5.1.1.3). Catalysed by glutamate racemase: glr (SUB0400).
  Pyridoxine <=> Pyridoxine phosphate. ATP + Pyridoxine <=> ADP + Pyridoxine phosphate (R01909, EC 2.7.1.35). Catalysed by pyridoxine kinase: thiD (SUB0318).
  Ammonia <=> Carbamoyl phosphate. ATP + Ammonia + HCO3- <=> ADP + Carbamoyl phosphate + H2O (R00150, EC 2.7.2.2). Catalysed by carbamate kinase: arcC (SUB1324).
  (S)-Lactate <=> Lactoyl-CoA. Lactoyl-CoA + Propanoate <=> (S)-Lactate + Propanoyl-CoA (R01449, EC 2.8.3.1). Catalysed by propionate CoA-transferase: SUB1801.
  Acetyl phosphate <=> Acetate. Acetyl phosphate + H2O <=> Acetate + Orthophosphate (R00317, EC 3.6.1.7). Catalysed by acylphosphatase: SUB0394.
  Pyruvate <=> Acetyl-CoA. Pyruvate + CoA + NAD+ <=> Acetyl-CoA + CO2 + NADH + H+ (R00209, EC 1.2.1.104). Catalysed by pyruvate dehydrogenase E1 component subunit alpha: pdhA (SUB1103); pyruvate dehydrogenase E1 component subunit beta: pdhB (SUB1102); dihydrolipoyl dehydrogenase: acoL; pyruvate dehydrogenase E2 component (dihydrolipoyllysine-residue acetyltransferase): pdhC (SUB1101).
  Pyruvate <=> Acetyl-CoA. Acetyl-CoA + Formate <=> CoA + Pyruvate (R00212, EC 2.3.1.54). Catalysed by formate C-acetyltransferase: pfl (SUB1568).
  Pyruvate <=> (S)-Lactate. (S)-Lactate + NAD+ <=> Pyruvate + NADH + H+ (R00703, EC 1.1.1.27). Catalysed by L-lactate dehydrogenase: ldh (SUB0879).
  Pyruvate <=> L-Cysteine. L-Cysteine + H2O <=> Hydrogen sulfide + Pyruvate + Ammonia (R00782, EC 4.4.1.13). Catalysed by cysteine-S-conjugate beta-lyase: SUB0427.
  L-Cystine <=> Thiocysteine. L-Cystine + H2O <=> Pyruvate + Ammonia + Thiocysteine (R02408, EC 4.4.1.13). Catalysed by cysteine-S-conjugate beta-lyase: SUB0427.
  D-Alanine <=> D-Alanyl-D-alanine. ATP + 2 D-Alanine <=> ADP + Orthophosphate + D-Alanyl-D-alanine (R01150, EC 6.3.2.4). Catalysed by D-alanine-D-alanine ligase: ddlA (SUB1257).
  D-Alanine <=> O-D-Alanyl-poly(ribitol phosphate). ATP + D-Alanine + Poly(ribitol phosphate) <=> AMP + Diphosphate + O-D-Alanyl-poly(ribitol phosphate) (R02718, EC 6.1.1.13). Catalysed by D-alanine--poly(phosphoribitol) ligase subunit 1: dltA (SUB1149); D-alanine--poly(phosphoribitol) ligase subunit 2: dltC (SUB1147).
  L-Cysteine + [Enzyme]-cysteine <=> [Enzyme]-S-sulfanylcysteine. [Enzyme]-cysteine + L-Cysteine <=> [Enzyme]-S-sulfanylcysteine + L-Alanine (R07460, EC 2.8.1.7). Catalysed by cysteine desulfurase: SUB0721, SUB0849.
  Phosphoenolpyruvate <=> Pyruvate. Nucleoside triphosphate + Pyruvate <=> NDP + Phosphoenolpyruvate (R02320, EC 2.7.1.40). Catalysed by pyruvate kinase: pyk.
  Oxaloacetate <=> Pyruvate. Oxaloacetate + 2 Sodium cation <=> Pyruvate + CO2 + 2 Sodium cation (R12212, EC 7.2.4.2). Catalysed by oxaloacetate decarboxylase (Na+ extruding) subunit alpha: SUB1584; carboxybiotin decarboxylase: gcdB (SUB1591).
  2-Oxoglutarate <=> Succinyl-CoA. 2-Oxoglutarate + CoA + NAD+ <=> Succinyl-CoA + CO2 + NADH + H+ (R08549, EC 1.2.1.105). Catalysed by dihydrolipoyl dehydrogenase: acoL.
  2-Hydroxy-6-oxoocta-2,4,7-trienoate <=> 3-Vinylcatechol. 3-Vinylcatechol + Oxygen <=> 2-Hydroxy-6-oxoocta-2,4,7-trienoate (R05404, EC 1.13.11.2). Catalysed by catechol 2,3-dioxygenase: SUB1766.
  2-Phenylacetamide <=> Phenylacetic acid. 2-Phenylacetamide + H2O <=> Phenylacetic acid + Ammonia (R02540, EC 3.5.1.4). Catalysed by amidase: SUB1020, SUB1353.
  GTP <=> Guanosine 3'-diphosphate 5'-triphosphate. ATP + GTP <=> AMP + Guanosine 3'-diphosphate 5'-triphosphate (R00429, EC 2.7.6.5). Catalysed by GTP diphosphokinase / guanosine-3',5'-bis(diphosphate) 3'-diphosphatase: relA (SUB0242); GTP pyrophosphokinase: SUB0852.
  Guanosine 3'-diphosphate 5'-triphosphate <=> Guanosine 3',5'-bis(diphosphate). Guanosine 3'-diphosphate 5'-triphosphate + H2O <=> Guanosine 3',5'-bis(diphosphate) + Orthophosphate (R03409, EC 3.6.1.11, 3.6.1.40). Catalysed by exopolyphosphatase / guanosine-5'-triphosphate,3'-diphosphate pyrophosphatase: SUB0263.
  Guanosine 3',5'-bis(diphosphate) <=> GDP. Guanosine 3',5'-bis(diphosphate) + H2O <=> GDP + Diphosphate (R00336, EC 3.1.7.2). Catalysed by GTP diphosphokinase / guanosine-3',5'-bis(diphosphate) 3'-diphosphatase: relA.
  GDP <=> GTP. GTP + Pyruvate <=> GDP + Phosphoenolpyruvate (R00430, EC 2.7.1.40). Catalysed by pyruvate kinase: pyk.
  Guanine <=> GMP. GMP + Diphosphate <=> Guanine + 5-Phospho-alpha-D-ribose 1-diphosphate (R01229, EC 2.4.2.22, 2.4.2.8). Catalysed by hypoxanthine phosphoribosyltransferase: hpt (SUB0014); xanthine phosphoribosyltransferase: xpt (SUB0866).
  Xanthine <=> Xanthosine 5'-phosphate. Xanthosine 5'-phosphate + Diphosphate <=> Xanthine + 5-Phospho-alpha-D-ribose 1-diphosphate (R02142, EC 2.4.2.22, 2.4.2.8). Catalysed by hypoxanthine phosphoribosyltransferase: hpt; xanthine phosphoribosyltransferase: xpt.
  Xanthosine <=> Xanthine. Xanthosine + Orthophosphate <=> Xanthine + alpha-D-Ribose 1-phosphate (R02297, EC 2.4.2.1). Catalysed by purine-nucleoside phosphorylase: punA; purine-nucleoside phosphorylase: deoD.
  dGTP <=> dGMP. dGTP + H2O <=> dGMP + Diphosphate (R01855, EC 3.6.1.-). Catalysed by XTP/dITP diphosphohydrolase: SUB0401.
  Deoxyguanosine <=> Guanine. Deoxyguanosine + Orthophosphate <=> Guanine + 2-Deoxy-D-ribose 1-phosphate (R01969, EC 2.4.2.1). Catalysed by purine-nucleoside phosphorylase: punA; purine-nucleoside phosphorylase: deoD.
  GTP <=> dGTP. GTP + Formate <=> dGTP + CO2 + H2O (R11633, EC 1.1.98.6). Catalysed by ribonucleoside-triphosphate reductase (formate): nrdD (SUB1772).
  Dihydrofolate <=> Folate. Dihydrofolate + NAD+ <=> Folate + NADH + H+ (R02235, EC 1.5.1.3). Catalysed by dihydrofolate reductase: dyr.
  Folate <=> Tetrahydrofolate. Tetrahydrofolate + 2 NAD+ <=> Folate + 2 NADH + 2 H+ (R00937, EC 1.5.1.3). Catalysed by dihydrofolate reductase: dyr.
  Folinic acid <=> 5,10-Methenyltetrahydrofolate. ATP + Folinic acid + H+ <=> ADP + Orthophosphate + 5,10-Methenyltetrahydrofolate (R02301, EC 6.3.3.2). Catalysed by 5-formyltetrahydrofolate cyclo-ligase: SUB1694.
  Tetrahydrofolate <=> 10-Formyltetrahydrofolate. L-Methionyl-tRNA + 10-Formyltetrahydrofolate <=> Tetrahydrofolate + N-Formylmethionyl-tRNA (R03940, EC 2.1.2.9). Catalysed by methionyl-tRNA formyltransferase: fmt (SUB1388).
  Tetrahydrofolate <=> 5,10-Methenyltetrahydrofolate. 5'-Phosphoribosylglycinamide + 5,10-Methenyltetrahydrofolate + H2O <=> 5'-Phosphoribosyl-N-formylglycinamide + Tetrahydrofolate (R04326, EC 2.1.2.2). Catalysed by phosphoribosylglycinamide formyltransferase 1: purN.
  Folate <=> Tetrahydrofolate. Tetrahydrofolate + 2 NADP+ <=> Folate + 2 NADPH + 2 H+ (R00940, EC 1.5.1.3). Catalysed by dihydrofolate reductase: dyr.
  Dihydrofolate <=> Folate. Dihydrofolate + NADP+ <=> Folate + NADPH + H+ (R02236, EC 1.5.1.3). Catalysed by dihydrofolate reductase: dyr.
  Adenosine <=> Adenine. Adenosine + Orthophosphate <=> Adenine + alpha-D-Ribose 1-phosphate (R01561, EC 2.4.2.1). Catalysed by purine-nucleoside phosphorylase: punA; purine-nucleoside phosphorylase: deoD.
  AMP <=> Adenine. AMP + Diphosphate <=> Adenine + 5-Phospho-alpha-D-ribose 1-diphosphate (R00190, EC 2.4.2.7). Catalysed by adenine phosphoribosyltransferase: apt (SUB1128).
  dATP <=> dADP. dATP + Pyruvate <=> dADP + Phosphoenolpyruvate (R01138, EC 2.7.1.40). Catalysed by pyruvate kinase: pyk.
  dADP <=> dAMP. ATP + dAMP <=> ADP + dADP (R01547, EC 2.7.4.3). Catalysed by adenylate kinase: adk.
  Deoxyadenosine <=> Adenine. Deoxyadenosine + Orthophosphate <=> Adenine + 2-Deoxy-D-ribose 1-phosphate (R02557, EC 2.4.2.1). Catalysed by purine-nucleoside phosphorylase: punA; purine-nucleoside phosphorylase: deoD.
  ATP <=> dATP. ATP + Formate <=> dATP + CO2 + H2O (R11634, EC 1.1.98.6). Catalysed by ribonucleoside-triphosphate reductase (formate): nrdD.
  L-Methionine <=> L-Methionine S-oxide. L-Methionine + Thioredoxin disulfide + H2O <=> L-Methionine S-oxide + Thioredoxin (R02025, EC 1.8.4.14). Catalysed by L-methionine (R)-S-oxide reductase: SUB1215.
  1-(5'-Phosphoribosyl)-5-amino-4-imidazolecarboxamide <=> 5-Amino-4-imidazolecarboxyamide. 1-(5'-Phosphoribosyl)-5-amino-4-imidazolecarboxamide + Diphosphate <=> 5-Amino-4-imidazolecarboxyamide + 5-Phospho-alpha-D-ribose 1-diphosphate (R04378, EC 2.4.2.7). Catalysed by adenine phosphoribosyltransferase: apt.
  Hypoxanthine <=> Deoxyinosine. Deoxyinosine + Orthophosphate <=> Hypoxanthine + 2-Deoxy-D-ribose 1-phosphate (R02748, EC 2.4.2.1). Catalysed by purine-nucleoside phosphorylase: punA; purine-nucleoside phosphorylase: deoD.
  IMP <=> Hypoxanthine. IMP + Diphosphate <=> Hypoxanthine + 5-Phospho-alpha-D-ribose 1-diphosphate (R01132, EC 2.4.2.8). Catalysed by hypoxanthine phosphoribosyltransferase: hpt.
  IMP <=> GMP. IMP + Ammonia + NADP+ <=> GMP + NADPH + H+ (R01134, EC 1.7.1.7). Catalysed by GMP reductase: SUB0865.
  Dimethylallyl diphosphate <=> tRNA containing 6-isopentenyladenosine. Dimethylallyl diphosphate + tRNA adenine <=> Diphosphate + tRNA containing 6-isopentenyladenosine (R01122, EC 2.5.1.75). Catalysed by tRNA dimethylallyltransferase: miaA (SUB1134).
  3-Methyl-2-oxobutanoic acid <=> L-Valine. L-Valine + Pyruvate <=> 3-Methyl-2-oxobutanoic acid + L-Alanine (R01215, EC 2.6.1.66). Catalysed by alanine-synthesizing transaminase: SUB1529.
  2-Oxobutanoate <=> Propanoyl-CoA. 2-Oxobutanoate + CoA <=> Propanoyl-CoA + Formate (R06987, EC 2.3.1.54). Catalysed by formate C-acetyltransferase: pfl.
  D-Fructose <=> D-Fructose 6-phosphate. ATP + D-Fructose <=> ADP + D-Fructose 6-phosphate (R00760, EC 2.7.1.4). Catalysed by fructokinase: scrK2 (SUB0308), scrK1 (SUB1542).
  D-Fructose 1-phosphate <=> Glycerone phosphate. D-Fructose 1-phosphate <=> Glycerone phosphate + D-Glyceraldehyde (R02568, EC 4.1.2.13). Catalysed by fructose-bisphosphate aldolase, class II: fba.
  D-Fructose 1-phosphate <=> D-Fructose 1,6-bisphosphate. ATP + D-Fructose 1-phosphate <=> ADP + D-Fructose 1,6-bisphosphate (R13203, EC 2.7.1.56). Catalysed by 1-phosphofructokinase: fruK (SUB0749).
  D-Mannose <=> D-Mannose 6-phosphate. Protein N(pi)-phospho-L-histidine + D-Mannose <=> Protein histidine + D-Mannose 6-phosphate (R02630, EC 2.7.1.191). Catalysed by mannose PTS system EIIA component: SUB0046; mannose PTS system EIIAB component: manL (SUB1482); mannose PTS system EIIC component: SUB0044; mannose PTS system EIID component: SUB0045, manN (SUB1485).
  D-Fructose <=> D-Fructose 1-phosphate. Protein N(pi)-phospho-L-histidine + D-Fructose <=> Protein histidine + D-Fructose 1-phosphate (R03232, EC 2.7.1.202). Catalysed by fructose PTS system EIIBC or EIIC component: fruA (SUB0750).
  beta-D-Glucose <=> beta-D-Glucose 6-phosphate. ATP + beta-D-Glucose <=> ADP + beta-D-Glucose 6-phosphate (R01600, EC 2.7.1.2). Catalysed by glucokinase: glkA.
  CMP <=> Cytidine. CMP + H2O <=> Cytidine + Orthophosphate (R00511, EC 3.1.3.-). Catalysed by pyrimidine 5'-nucleotidase: SUB1062.
  Cytidine <=> Uridine. Cytidine + H2O <=> Uridine + Ammonia (R01878, EC 3.5.4.5). Catalysed by cytidine deaminase: cdd (SUB0951).
  Cytidine <=> Cytosine. Cytidine + Orthophosphate <=> Cytosine + alpha-D-Ribose 1-phosphate (R02296, EC 2.4.2.2). Catalysed by pyrimidine-nucleoside phosphorylase: deoA.
  CMP <=> Cytidine. ATP + Cytidine <=> ADP + CMP (R00513, EC 2.7.1.48). Catalysed by uridine kinase: udk (SUB1217).
  CMP <=> Cytidine. UTP + Cytidine <=> UDP + CMP (R00516). Catalysed by uridine kinase: udk.
  CMP <=> Cytidine. GTP + Cytidine <=> GDP + CMP (R00517, EC 2.7.1.48). Catalysed by uridine kinase: udk.
  CMP <=> Cytidine. dATP + Cytidine <=> dADP + CMP (R01548). Catalysed by uridine kinase: udk.
  CMP <=> Cytidine. dGTP + Cytidine <=> dGDP + CMP (R02091). Catalysed by uridine kinase: udk.
  CMP <=> Cytidine. dCTP + Cytidine <=> dCDP + CMP (R02371). Catalysed by uridine kinase: udk.
  CMP <=> Cytidine. dUTP + Cytidine <=> dUDP + CMP (R02372). Catalysed by uridine kinase: udk.
  CDP <=> CMP. ATP + CMP <=> ADP + CDP (R00512, EC 2.7.4.25). Catalysed by CMP/dCMP kinase: cmk (SUB0710).
  dUDP <=> dUMP. ATP + dUMP <=> ADP + dUDP (R02098, EC 2.7.4.9). Catalysed by dTMP kinase: tmk.
  dUMP <=> dCMP. dCMP + H2O <=> dUMP + Ammonia (R01663, EC 3.5.4.12). Catalysed by dCMP deaminase: SUB1549.
  dUTP <=> UTP. UTP + Formate <=> dUTP + CO2 + H2O (R11635, EC 1.1.98.6). Catalysed by ribonucleoside-triphosphate reductase (formate): nrdD.
  CTP <=> dCTP. CTP + Formate <=> dCTP + CO2 + H2O (R11636, EC 1.1.98.6). Catalysed by ribonucleoside-triphosphate reductase (formate): nrdD.
  Glutaconyl-1-CoA <=> Crotonoyl-CoA. Glutaconyl-1-CoA <=> Crotonoyl-CoA + CO2 (R03028, EC 1.3.8.6, 7.2.4.5). Catalysed by carboxybiotin decarboxylase: gcdB.
  L-Serine <=> Dehydroalanine. L-Serine <=> Dehydroalanine + H2O (R00590, EC 4.3.1.17). Catalysed by L-serine dehydratase: sdhB, sdhA.
  L-Serine <=> 5,10-Methylenetetrahydromethanopterin. L-Serine + 5,6,7,8-Tetrahydromethanopterin <=> 5,10-Methylenetetrahydromethanopterin + Glycine + H2O (R09099, EC 2.1.2.1). Catalysed by glycine hydroxymethyltransferase: glyA.
  Chitobiose <=> N-Acetyl-D-glucosamine. Chitobiose + H2O <=> 2 N-Acetyl-D-glucosamine (R00022, EC 3.2.1.52). Catalysed by beta-N-acetylhexosaminidase: SUB1197, SUB1198.
  Hydroxyproline <=> L-1-Pyrroline-3-hydroxy-5-carboxylate. Hydroxyproline + NAD+ <=> L-1-Pyrroline-3-hydroxy-5-carboxylate + NADH + H+ (R03291, EC 1.5.1.2). Catalysed by pyrroline-5-carboxylate reductase: proC.
  Hydroxyproline <=> L-1-Pyrroline-3-hydroxy-5-carboxylate. Hydroxyproline + NADP+ <=> L-1-Pyrroline-3-hydroxy-5-carboxylate + NADPH + H+ (R03293, EC 1.5.1.2). Catalysed by pyrroline-5-carboxylate reductase: proC.
  alpha-D-Ribose 1-phosphate <=> D-Ribose 5-phosphate (R01057, EC 5.4.2.2, 5.4.2.7). Catalysed by phosphoglucomutase: pgmA; phosphopentomutase: deoB (SUB1049).
  UMP <=> Uridine. UMP + H2O <=> Uridine + Orthophosphate (R00963, EC 3.1.3.-). Catalysed by pyrimidine 5'-nucleotidase: SUB1062.
  UMP <=> Uracil. UMP + Diphosphate <=> Uracil + 5-Phospho-alpha-D-ribose 1-diphosphate (R00966, EC 2.4.2.9). Catalysed by uracil phosphoribosyltransferase: upp (SUB0428); pyrimidine operon attenuation protein / uracil phosphoribosyltransferase: pyrR (SUB0731).
  UMP <=> Uridine. UTP + Uridine <=> UDP + UMP (R00967). Catalysed by uridine kinase: udk.
  UMP <=> Uridine. GTP + Uridine <=> GDP + UMP (R00968, EC 2.7.1.48). Catalysed by uridine kinase: udk.
  UMP <=> Uridine. ITP + Uridine <=> IDP + UMP (R00970). Catalysed by uridine kinase: udk.
  UMP <=> Uridine. dGTP + Uridine <=> dGDP + UMP (R01880). Catalysed by uridine kinase: udk.
  UMP <=> Uridine. dTTP + Uridine <=> dTDP + UMP (R02097). Catalysed by uridine kinase: udk.
  UMP <=> Uridine. dCTP + Uridine <=> dCDP + UMP (R02327). Catalysed by uridine kinase: udk.
  UMP <=> Uridine. dUTP + Uridine <=> dUDP + UMP (R02332). Catalysed by uridine kinase: udk.
  Thiamin diphosphate <=> Thiamin monophosphate. Thiamin diphosphate + H2O <=> Thiamin monophosphate + Orthophosphate (R00615, EC 3.6.1.-). Catalysed by ribosome biogenesis GTPase / thiamine phosphate phosphatase: engC.
  Thiamin diphosphate <=> Thiamin triphosphate. Thiamin diphosphate + ADP <=> Thiamin triphosphate + AMP (R11319, EC 2.7.4.3). Catalysed by adenylate kinase: adk.
  Inositol 1-phosphate <=> myo-Inositol. Inositol 1-phosphate + H2O <=> myo-Inositol + Orthophosphate (R01185, EC 3.1.3.25). Catalysed by myo-inositol-1(or 4)-monophosphatase: SUB0966.
  Menaquinone <=> Menaquinol. Menaquinone + H+ + NADH <=> Menaquinol + NAD+ (R02964, EC 1.6.5.2). Catalysed by NAD(P)H dehydrogenase (quinone): SUB0363.
  Links Ubiquinol and Ubiquinone. 2 Ubiquinol + Oxygen + 4 H+ <=> 2 Ubiquinone + 2 H2O + 4 H+ (R11325, EC 7.1.1.7). Catalysed by cytochrome bd ubiquinol oxidase subunit I: cydA (SUB0104); cytochrome bd ubiquinol oxidase subunit II: cydB (SUB0105).
  UDP-N-acetylmuramoyl-L-alanyl-gamma-D-glutamyl-meso-2,6-diaminopimelate <=> UDP-N-acetylmuramoyl-L-alanyl-D-glutamyl-6-carboxy-L-lysyl-D-alanyl-D-alanine. ATP + UDP-N-acetylmuramoyl-L-alanyl-gamma-D-glutamyl-meso-2,6-diaminopimelate + D-Alanyl-D-alanine <=> ADP + Orthophosphate + UDP-N-acetylmuramoyl-L-alanyl-D-glutamyl-6-carboxy-L-lysyl-D-alanyl-D-alanine (R04617, EC 6.3.2.10). Catalysed by UDP-N-acetylmuramoyl-tripeptide--D-alanyl-D-alanine ligase: murF (SUB1255).
  UDP-N-acetylmuramoyl-L-alanyl-D-glutamyl-6-carboxy-L-lysyl-D-alanyl-D-alanine <=> Undecaprenyl-diphospho-N-acetylmuramoyl-L-alanyl-D-glutamyl-meso-2,6-diaminopimeloyl-D-alanyl-D-alanine. UDP-N-acetylmuramoyl-L-alanyl-D-glutamyl-6-carboxy-L-lysyl-D-alanyl-D-alanine + di-trans,poly-cis-Undecaprenyl phosphate <=> UMP + Undecaprenyl-diphospho-N-acetylmuramoyl-L-alanyl-D-glutamyl-meso-2,6-diaminopimeloyl-D-alanyl-D-alanine (R05630, EC 2.7.8.13). Catalysed by phospho-N-acetylmuramoyl-pentapeptide-transferase: mraY (SUB1418).
  Undecaprenyl-diphospho-N-acetylmuramoyl-L-alanyl-D-glutamyl-meso-2,6-diaminopimeloyl-D-alanyl-D-alanine <=> Undecaprenyl-diphospho-N-acetylmuramoyl-(N-acetylglucosamine)-L-alanyl-D-glutamyl-meso-2,6-diaminopimeloyl-D-alanyl-D-alanine. Undecaprenyl-diphospho-N-acetylmuramoyl-L-alanyl-D-glutamyl-meso-2,6-diaminopimeloyl-D-alanyl-D-alanine + UDP-N-acetyl-alpha-D-glucosamine <=> Undecaprenyl-diphospho-N-acetylmuramoyl-(N-acetylglucosamine)-L-alanyl-D-glutamyl-meso-2,6-diaminopimeloyl-D-alanyl-D-alanine + UDP (R05032, EC 2.4.1.227). Catalysed by UDP-N-acetylglucosamine--N-acetylmuramyl-(pentapeptide) pyrophosphoryl-undecaprenol N-acetylglucosamine transferase: murG (SUB1293).
  Sucrose <=> D-Glucose + D-Fructose. Sucrose + H2O <=> D-Fructose + D-Glucose (R00801, EC 3.2.1.26). Catalysed by beta-fructofuranosidase: SUB0307, scrB (SUB1544).
  alpha,alpha'-Trehalose 6-phosphate <=> D-Glucose. H2O + alpha,alpha'-Trehalose 6-phosphate <=> D-Glucose + D-Glucose 6-phosphate (R00837, EC 3.2.1.93). Catalysed by trehalose-6-phosphate hydrolase: treA (SUB1762).
  (Indol-3-yl)acetamide <=> Indole-3-acetate. (Indol-3-yl)acetamide + H2O <=> Indole-3-acetate + Ammonia (R03096, EC 3.5.1.4). Catalysed by amidase: SUB1020, SUB1353.
  Nicotinate D-ribonucleotide <=> Nicotinate. Nicotinate D-ribonucleotide + Diphosphate + ADP + Orthophosphate <=> Nicotinate + 5-Phospho-alpha-D-ribose 1-diphosphate + ATP + H2O + H+ (R01724, EC 6.3.4.21). Catalysed by nicotinate phosphoribosyltransferase: SUB1410.
  Nicotinate D-ribonucleotide <=> Deamino-NAD+. Deamino-NAD+ + H2O <=> AMP + Nicotinate D-ribonucleotide (R03004, EC 3.6.1.22). Catalysed by NAD+ diphosphatase: SUB1797.
  Nicotinate D-ribonucleoside <=> Nicotinate. Nicotinate D-ribonucleoside + Orthophosphate <=> Nicotinate + alpha-D-Ribose 1-phosphate + H+ (R02295, EC 2.4.2.1). Catalysed by purine-nucleoside phosphorylase: punA; purine-nucleoside phosphorylase: deoD.
  NAD+ <=> NADP+. ATP + NAD+ <=> ADP + NADP+ (R00104, EC 2.7.1.23). Catalysed by NAD+ kinase: ppnK (SUB0853).
  dGDP <=> dGTP. dGTP + Pyruvate <=> dGDP + Phosphoenolpyruvate (R01858, EC 2.7.1.40). Catalysed by pyruvate kinase: pyk.
  dGDP <=> dGMP. ATP + dGMP <=> ADP + dGDP (R02090, EC 2.7.4.8). Catalysed by guanylate kinase: gmk.
  dCDP <=> dCMP. ATP + dCMP <=> ADP + dCDP (R01665, EC 2.7.4.25). Catalysed by CMP/dCMP kinase: cmk.
  L-Alanine <=> D-Alanine (R00401, EC 5.1.1.1). Catalysed by alanine racemase: alr (SUB1535).
  2,3-Dihydroxytoluene <=> 2-Hydroxy-6-keto-2,4-heptadienoate. 2,3-Dihydroxytoluene + Oxygen <=> 2-Hydroxy-6-keto-2,4-heptadienoate (R04089, EC 1.13.11.2). Catalysed by catechol 2,3-dioxygenase: SUB1766.
  L-Citrulline <=> L-Arginine. L-Arginine + H2O <=> L-Citrulline + Ammonia (R00552, EC 3.5.3.6). Catalysed by arginine deiminase: arcA (SUB1328).
  4-Guanidinobutanamide <=> 4-Guanidinobutanoate. 4-Guanidinobutanamide + H2O <=> 4-Guanidinobutanoate + Ammonia (R03180, EC 3.5.1.4). Catalysed by amidase: SUB1020, SUB1353.
  Pyridoxamine phosphate <=> Pyridoxamine. ATP + Pyridoxamine <=> ADP + Pyridoxamine phosphate (R02493, EC 2.7.1.35). Catalysed by pyridoxine kinase: thiD.
  D-Gluconic acid <=> 6-Phospho-D-gluconate. ATP + D-Gluconic acid <=> ADP + 6-Phospho-D-gluconate (R01737, EC 2.7.1.12). Catalysed by gluconokinase: SUB0201.
  O-Phospho-L-serine <=> L-Cysteine. O-Phospho-L-serine + Hydrogen sulfide <=> L-Cysteine + Orthophosphate (R07274, EC 2.5.1.47). Catalysed by cysteine synthase: cysM.
  Thymine <=> Thymidine. Thymidine + Orthophosphate <=> Thymine + 2-Deoxy-D-ribose 1-phosphate (R01570, EC 2.4.2.2). Catalysed by pyrimidine-nucleoside phosphorylase: deoA.
  Thymidine <=> dTMP. ATP + Thymidine <=> ADP + dTMP (R01567, EC 2.7.1.21). Catalysed by thymidine kinase: tdk (SUB0870).
  Thymidine <=> dTMP. dTMP + H2O <=> Thymidine + Orthophosphate (R01569, EC 3.1.3.-). Catalysed by pyrimidine 5'-nucleotidase: SUB1062.
  Biotin <=> Biotinyl-5'-AMP. ATP + Biotin <=> Diphosphate + Biotinyl-5'-AMP (R01074, EC 6.3.4.15). Catalysed by BirA family transcriptional regulator, biotin operon repressor / biotin---[acetyl-CoA-carboxylase] ligase: birA (SUB1213).
  Biotinyl-5'-AMP <=> Holo-[carboxylase]. Biotinyl-5'-AMP + Apo-[carboxylase] <=> AMP + Holo-[carboxylase] (R05145, EC 6.3.4.15). Catalysed by BirA family transcriptional regulator, biotin operon repressor / biotin---[acetyl-CoA-carboxylase] ligase: birA.
  HCO3- <=> CO2. HCO3- + H+ <=> CO2 + H2O (R10092, EC 4.2.1.1). Catalysed by carbonic anhydrase: SUB1681.
  Starch <=> Dextrin. Starch <=> Dextrin + Maltose (R02112, EC 3.2.1.1). Catalysed by alpha-amylase: SUB0537.
  Maltodextrin <=> Maltose. Maltodextrin + H2O <=> Maltose (R11262, EC 3.2.1.1). Catalysed by alpha-amylase: SUB0537.
  Maltose <=> D-Glucose. Amylose + n D-Glucose <=> n Maltose (R05196, EC 2.4.1.25). Catalysed by 4-alpha-glucanotransferase: malM.
  Tetrahydrobiopterin <=> 7,8-Dihydrobiopterin. Tetrahydrobiopterin + NADP+ <=> 7,8-Dihydrobiopterin + NADPH + H+ (R11765, EC 1.5.1.3). Catalysed by dihydrofolate reductase: dyr.
  N-Acetylneuraminate <=> N-Acetyl-D-mannosamine. N-Acetylneuraminate <=> N-Acetyl-D-mannosamine + Pyruvate (R01811, EC 4.1.3.3). Catalysed by N-acetylneuraminate lyase: nanH (SUB1653).
  Propanoate <=> Propanoyl-CoA. Acetyl-CoA + Propanoate <=> Acetate + Propanoyl-CoA (R00928, EC 2.8.3.1). Catalysed by propionate CoA-transferase: SUB1801.
  Propanoate <=> Propanoyl phosphate. ATP + Propanoate <=> ADP + Propanoyl phosphate (R01353, EC 2.7.2.1). Catalysed by acetate kinase: ackA.
  Propanoate <=> Acrylic acid. Propanoate + NAD+ <=> Acrylic acid + NADH + H+ (R13136, EC 1.3.1.125). Catalysed by acrylate reductase: SUB1360.
  D-Galactosamine 6-phosphate <=> D-Tagatose 6-phosphate. D-Galactosamine 6-phosphate + H2O <=> D-Tagatose 6-phosphate + Ammonia (R08365, EC 3.5.99.-). Catalysed by D-galactosamine 6-phosphate deaminase/isomerase: agaS (SUB0039).
